One subsystem of blankName (saracardoso/Metabolic_Models), a genome-scale metabolic model of Homo sapiens: 4034 reactions and 586 genes (part 7 of 21).

1025. MAR05322
   Na+ [extracellular] + proline [extracellular] => Na+ [cytosol] + proline [cytosol]
   Genes: SLC6A7 or SLC6A15 or SLC38A1 or SLC38A2 or SLC38A4 or SLC6A20
   Evidence: PMID 12845534, 10823827, 11452978, 15632147 Closed in the default model.

1026. MAR05087
   proline [cytosol] => proline [extracellular]
   Genes: SLC7A2 or SLC7A8 or SLC7A5 or SLC36A1 or SLC7A1 or SLC43A1 or SLC7A7 or SLC7A3 or SLC43A2
   Evidence: PMID 12930836, 16288981, 911815, 10049700, 10574970, 11389679, 11557028, 11564694, 12824232, 14574404 Closed in the default model.

1027. MAR05544
   proline [cytosol] + tyrosine [extracellular] <=> proline [extracellular] + tyrosine [cytosol]
   Genes: SLC7A5
   Evidence: PMID 14770309, 14770310

1028. MAR05564
   proline [cytosol] + valine [extracellular] <=> proline [extracellular] + valine [cytosol]
   Genes: SLC7A5
   Evidence: PMID 14770309, 14770310

1029. MAR05565
   proline [cytosol] + threonine [extracellular] <=> proline [extracellular] + threonine [cytosol]
   Genes: SLC7A5
   Evidence: PMID 14770309, 14770310

1030. MAR05740
   Na+ [extracellular] + proline [extracellular] + serine [cytosol] => Na+ [cytosol] + proline [cytosol] + serine [extracellular]
   Genes: SLC7A6
   Evidence: PMID 14770309, 14770310

1031. MAR05527
   proline [cytosol] + tryptophan [extracellular] => proline [extracellular] + tryptophan [cytosol]
   Genes: SLC7A5 or ABCA1
   Evidence: PMID 14770309, 14770310 Closed in the default model.

1032. MAR05741
   methionine [cytosol] + Na+ [extracellular] + proline [extracellular] => methionine [extracellular] + Na+ [cytosol] + proline [cytosol]
   Genes: SLC7A6
   Evidence: PMID 14770309, 14770310

1033. MAR05656
   methionine [extracellular] + Na+ [extracellular] + proline [cytosol] => methionine [cytosol] + Na+ [cytosol] + proline [extracellular]
   Genes: SLC7A6 or SLC7A5
   Evidence: PMID 14770309, 14770310

1034. MAR05771
   methionine [cytosol] + Na+ [extracellular] + valine [extracellular] => methionine [extracellular] + Na+ [cytosol] + valine [cytosol]
   Genes: SLC7A6
   Evidence: PMID 14770309, 14770310

1035. MAR05658
   methionine [extracellular] + Na+ [extracellular] + valine [cytosol] => methionine [cytosol] + Na+ [cytosol] + valine [extracellular]
   Genes: SLC7A6 or SLC7A5
   Evidence: PMID 14770309, 14770310

1036. MAR05786
   methionine [cytosol] + Na+ [extracellular] + threonine [extracellular] => methionine [extracellular] + Na+ [cytosol] + threonine [cytosol]
   Genes: SLC7A6
   Evidence: PMID 14770309, 14770310

1037. MAR05659
   methionine [extracellular] + Na+ [extracellular] + threonine [cytosol] => methionine [cytosol] + Na+ [cytosol] + threonine [extracellular]
   Genes: SLC7A6 or SLC7A5
   Evidence: PMID 14770309, 14770310

1038. MAR05112
   methionine [cytosol] => methionine [mitochondria]
   Evidence: PMID 911815, 12930836, 16288981 Closed in the default model.

1039. MAR05091
   threonine [extracellular] => threonine [cytosol]
   Genes: (SLC7A8 and SLC3A2) or SLC7A2 or SLC7A5 or SLC36A1 or SLC7A10 or SLC7A1 or SLC43A1 or SLC7A7 or SLC7A3 or SLC43A2
   Evidence: PMID 12930836, 16288981, 911815, 10049700, 10574970, 11389679, 11557028, 11564694, 12824232, 14574404 Closed in the default model.

1040. MAR05509
   serine [cytosol] + threonine [extracellular] <=> serine [extracellular] + threonine [cytosol]
   Genes: SLC7A5
   Evidence: PMID 14770309, 14770310

1041. MAR05636
   Na+ [extracellular] + serine [extracellular] + tryptophan [cytosol] => Na+ [cytosol] + serine [cytosol] + tryptophan [extracellular]
   Genes: SLC7A6 or SLC7A5
   Evidence: PMID 14770309, 14770310

1042. MAR05665
   Na+ [extracellular] + serine [cytosol] + tryptophan [extracellular] => Na+ [cytosol] + serine [extracellular] + tryptophan [cytosol]
   Genes: SLC7A6 or SLC7A5
   Evidence: PMID 14770309, 14770310

1043. MAR05638
   Na+ [extracellular] + serine [extracellular] + tyrosine [cytosol] => Na+ [cytosol] + serine [cytosol] + tyrosine [extracellular]
   Genes: SLC7A6 or SLC7A5
   Evidence: PMID 14770309, 14770310

1044. MAR05695
   Na+ [extracellular] + serine [cytosol] + tyrosine [extracellular] => Na+ [cytosol] + serine [extracellular] + tyrosine [cytosol]
   Genes: SLC7A6
   Evidence: PMID 14770309, 14770310

1045. MAR05641
   Na+ [extracellular] + proline [cytosol] + serine [extracellular] => Na+ [cytosol] + proline [extracellular] + serine [cytosol]
   Genes: SLC7A6 or SLC7A5
   Evidence: PMID 14770309, 14770310

1046. MAR05742
   Na+ [extracellular] + proline [extracellular] + tryptophan [cytosol] => Na+ [cytosol] + proline [cytosol] + tryptophan [extracellular]
   Genes: SLC7A6
   Evidence: PMID 14770309, 14770310

1047. MAR05671
   Na+ [extracellular] + proline [cytosol] + tryptophan [extracellular] => Na+ [cytosol] + proline [extracellular] + tryptophan [cytosol]
   Genes: SLC7A6 or SLC7A5
   Evidence: PMID 14770309, 14770310

1048. MAR05744
   Na+ [extracellular] + proline [extracellular] + tyrosine [cytosol] => Na+ [cytosol] + proline [cytosol] + tyrosine [extracellular]
   Genes: SLC7A6
   Evidence: PMID 14770309, 14770310

1049. MAR05701
   Na+ [extracellular] + proline [cytosol] + tyrosine [extracellular] => Na+ [cytosol] + proline [extracellular] + tyrosine [cytosol]
   Genes: SLC7A6
   Evidence: PMID 14770309, 14770310

1050. MAR05748
   Na+ [extracellular] + proline [extracellular] + valine [cytosol] => Na+ [cytosol] + proline [cytosol] + valine [extracellular]
   Genes: SLC7A6
   Evidence: PMID 14770309, 14770310

1051. MAR05777
   Na+ [extracellular] + proline [cytosol] + valine [extracellular] => Na+ [cytosol] + proline [extracellular] + valine [cytosol]
   Genes: SLC7A6
   Evidence: PMID 14770309, 14770310

1052. MAR05749
   Na+ [extracellular] + proline [extracellular] + threonine [cytosol] => Na+ [cytosol] + proline [cytosol] + threonine [extracellular]
   Genes: SLC7A6
   Evidence: PMID 14770309, 14770310

1053. MAR05792
   Na+ [extracellular] + proline [cytosol] + threonine [extracellular] => Na+ [cytosol] + proline [extracellular] + threonine [cytosol]
   Genes: SLC7A6
   Evidence: PMID 14770309, 14770310

1054. MAR05877
   lysine [cytosol] + Na+ [extracellular] + proline [extracellular] => lysine [extracellular] + Na+ [cytosol] + proline [cytosol]
   Genes: SLC7A6
   Evidence: PMID 14770309, 14770310

1055. MAR05917
   lysine [extracellular] + proline [cytosol] => lysine [cytosol] + proline [extracellular]
   Genes: SLC7A9 and SLC7A6 and SLC3A1
   Evidence: PMID 14770309, 14770310 Closed in the default model.

1056. MAR05887
   lysine [cytosol] + Na+ [extracellular] + valine [extracellular] => lysine [extracellular] + Na+ [cytosol] + valine [cytosol]
   Genes: SLC7A6
   Evidence: PMID 14770309, 14770310

1057. MAR05919
   lysine [extracellular] + valine [cytosol] => lysine [cytosol] + valine [extracellular]
   Genes: SLC7A9 and SLC7A6 and SLC3A1
   Evidence: PMID 14770309, 14770310 Closed in the default model.

1058. MAR05892
   lysine [cytosol] + Na+ [extracellular] + threonine [extracellular] => lysine [extracellular] + Na+ [cytosol] + threonine [cytosol]
   Genes: SLC7A6
   Evidence: PMID 14770309, 14770310

1059. MAR05920
   lysine [extracellular] + threonine [cytosol] => lysine [cytosol] + threonine [extracellular]
   Genes: SLC7A9 and SLC7A6 and SLC3A1
   Evidence: PMID 14770309, 14770310 Closed in the default model.

1060. MAR06302
   lysine [cytosol] + ornithine [mitochondria] + H+ [inner mitochondria] => H+ [mitochondria] + lysine [mitochondria] + ornithine [cytosol]
   Genes: SLC25A15 or SLC25A2
   Evidence: PMID 14598172 Closed in the default model.

1061. MAR06301
   lysine [mitochondria] + ornithine [cytosol] + H+ [inner mitochondria] => H+ [mitochondria] + lysine [cytosol] + ornithine [mitochondria]
   Genes: SLC25A15 or SLC25A2
   Evidence: PMID 14598172 Closed in the default model.

1062. MAR08016
   lysine [cytosol] => lysine [peroxisome]

1063. MAR08918
   lysine [cytosol] <=> lysine [nucleus]

1064. MAR05105
   H+ [cytosol] + ornithine [mitochondria] => H+ [mitochondria] + ornithine [cytosol]
   Genes: SLC25A15 or SLC25A2
   Evidence: PMID 14598172, 8132483 Closed in the default model.

1065. MAR05864
   Na+ [extracellular] + ornithine [cytosol] + tyrosine [extracellular] => Na+ [cytosol] + ornithine [extracellular] + tyrosine [cytosol]
   Genes: SLC7A6
   Evidence: PMID 14770309, 14770310

1066. MAR05944
   ornithine [extracellular] + tryptophan [cytosol] => ornithine [cytosol] + tryptophan [extracellular]
   Genes: SLC7A9 and SLC7A6 and SLC3A1
   Evidence: PMID 14770309, 14770310 Closed in the default model.

1067. MAR05879
   Na+ [extracellular] + ornithine [cytosol] + proline [extracellular] => Na+ [cytosol] + ornithine [extracellular] + proline [cytosol]
   Genes: SLC7A6
   Evidence: PMID 14770309, 14770310

1068. MAR05945
   ornithine [extracellular] + phenylalanine [cytosol] => ornithine [cytosol] + phenylalanine [extracellular]
   Genes: SLC7A9 and SLC7A6 and SLC3A1
   Evidence: PMID 14770309, 14770310 Closed in the default model.

1069. MAR05889
   Na+ [extracellular] + ornithine [cytosol] + valine [extracellular] => Na+ [cytosol] + ornithine [extracellular] + valine [cytosol]
   Genes: SLC7A6
   Evidence: PMID 14770309, 14770310

1070. MAR05946
   ornithine [extracellular] + tyrosine [cytosol] => ornithine [cytosol] + tyrosine [extracellular]
   Genes: SLC7A9 and SLC7A6 and SLC3A1
   Evidence: PMID 14770309, 14770310 Closed in the default model.

1071. MAR05894
   Na+ [extracellular] + ornithine [cytosol] + threonine [extracellular] => Na+ [cytosol] + ornithine [extracellular] + threonine [cytosol]
   Genes: SLC7A6
   Evidence: PMID 14770309, 14770310

1072. MAR05949
   ornithine [extracellular] + proline [cytosol] => ornithine [cytosol] + proline [extracellular]
   Genes: SLC7A9 and SLC7A6 and SLC3A1
   Evidence: PMID 14770309, 14770310 Closed in the default model.

1073. MAR06373
   H+ [extracellular] + proline [extracellular] => H+ [cytosol] + proline [cytosol]
   Genes: SLC36A1 or SLC36A4 or SLC36A3 or SLC36A2
   Evidence: PMID 12748860 Closed in the default model.

1074. MAR04963
   glutamate [mitochondria] + proline [cytosol] => glutamate [cytosol] + proline [mitochondria]
   Evidence: PMID 11004451, 8898903 Closed in the default model.

1075. MAR04931
   cystine [extracellular] + glutamate [cytosol] => cystine [cytosol] + glutamate [extracellular]
   Genes: SLC7A11 and SLC3A2
   Evidence: PMID 14770309, 14770310

1076. MAR04932
   glutamate [extracellular] + H+ [extracellular] + K+ [cytosol] + 3 Na+ [extracellular] => glutamate [cytosol] + H+ [cytosol] + K+ [extracellular] + 3 Na+ [cytosol]
   Genes: SLC1A3 or SLC1A6 or SLC1A1 or SLC1A2 or SLC1A7
   Evidence: PMID 14530974 Closed in the default model.

1077. MAR05332
   ATP [cytosol] + glutamate [cytosol] + H2O [cytosol] => ADP [cytosol] + glutamate [extracellular] + H+ [cytosol] + Pi [cytosol]
   Genes: SLC17A6 or SLC17A7 or SLC17A8 Closed in the default model.

1078. MAR05330
   glutamate [extracellular] + Na+ [extracellular] => glutamate [cytosol] + Na+ [cytosol]
   Genes: SLC1A3 or SLC1A6 or SLC1A1 or SLC1A2 or SLC1A7 or SLC6A19 or SLC25A20
   Evidence: PMID 10823827 Closed in the default model.

1079. MAR03825
   aspartate [mitochondria] + glutamate [cytosol] + H+ [inner mitochondria] => aspartate [cytosol] + glutamate [mitochondria] + H+ [mitochondria]
   Genes: SLC25A13 or SLC25A12
   Evidence: PMID 14598172, 18406340 Closed in the default model.

1080. MAR09737
   aspartate [cytosol] => aspartate [extracellular] Closed in the default model.

1081. MAR05328
   aspartate [extracellular] + Na+ [extracellular] => aspartate [cytosol] + Na+ [cytosol]
   Genes: SLC1A3 or SLC1A6 or SLC1A1 or SLC1A2 or SLC25A20
   Evidence: PMID 10823827 Closed in the default model.

1082. MAR05447
   aspartate [extracellular] + H+ [extracellular] + K+ [cytosol] + 3 Na+ [extracellular] => aspartate [cytosol] + H+ [cytosol] + K+ [extracellular] + 3 Na+ [cytosol]
   Genes: SLC1A3 or SLC1A6 or SLC1A1 or SLC1A2 or SLC1A7
   Evidence: PMID 14530974 Closed in the default model.

1083. Aspartate Intake by System Asct-1 Transporter
   aspartate [extracellular] + Na+ [extracellular] + proline [cytosol] => aspartate [cytosol] + Na+ [cytosol] + proline [extracellular]
   Genes: SLC1A4
   Evidence: PMID 14502423, 11824937

1084. MAR08938
   2 Na+ [extracellular] + proline [extracellular] => 2 Na+ [cytosol] + proline [cytosol]
   Genes: SLC6A7 Closed in the default model.

1085. MAR05125
   proline [cytosol] + H+ [inner mitochondria] => H+ [mitochondria] + proline [mitochondria]
   Evidence: PMID 11004451 Closed in the default model.

1086. MAR05126
   proline [mitochondria] + H+ [inner mitochondria] => H+ [mitochondria] + proline [cytosol] Closed in the default model.

1087. Transport of L-Proline   via Proton Symport, Reversible, Lysosomal, EC 1.14.11.2
   H+ [lysosome] + proline [lysosome] <=> H+ [cytosol] + proline [cytosol]
   Genes: SLC36A1
   Evidence: PMID 11390972, 11959859

1088. Transport of L-Proline, Mitochondrial, EC 1.5.99.8
   proline [cytosol] => proline [mitochondria] Closed in the default model.

1089. Hydrolysis of Glycylproline
   H2O + L-Prolinylglycine <=> glycine + proline  (cytosol)
   Genes: PEPD
   Evidence: PMID 15552267

1090. Hydrolysis of Glycylycine for Uptake
   H2O + Glycyl-Glycine <=> 2 glycine  (cytosol)
   Genes: CNDP2 or CNDP1
   Evidence: PMID 6993048, 4652039, 4919261, 20178671, 12473676

1091. Hydrolysis of Glycylsarcosine for Uptake
   H2O + Glycylsarcosine <=> glycine + sarcosine  (cytosol)
   Genes: TPP1
   Evidence: PMID 6746633, 4778946, 7171621, 3293467

1092. Hydrolysis of Prolylglycine
   H2O + Glycylproline <=> glycine + proline  (cytosol)
   Genes: PEPD
   Evidence: PMID 14580160, 2317925, 18340504

1093. Glutamate Intake by System Asct-1 Transporter
   glutamate [extracellular] + Na+ [extracellular] + proline [cytosol] => glutamate [cytosol] + Na+ [cytosol] + proline [extracellular]
   Genes: SLC1A4
   Evidence: PMID 14502423, 11824937

1094. MAR03864
   3-sulfinoalanine [mitochondria] + glutamate [cytosol] + H+ [inner mitochondria] => 3-sulfinoalanine [cytosol] + glutamate [mitochondria] + H+ [mitochondria]
   Genes: SLC25A13 or SLC25A12 Closed in the default model.

1095. MAR03863
   3-sulfinoalanine [cytosol] + aspartate [mitochondria] => 3-sulfinoalanine [mitochondria] + aspartate [cytosol]
   Genes: SLC25A13 or SLC25A12 Closed in the default model.

1096. MAR05122
   glutamate [cytosol] + H+ [cytosol] => glutamate [mitochondria] + H+ [mitochondria]
   Genes: SLC25A22 or SLC25A18
   Evidence: PMID 14598172, 8132483 Closed in the default model.

1097. MAR08888
   glutamate [cytosol] => glutamate [endoplasmic reticulum] Closed in the default model.

1098. Orotate-Glutamate Antiport, EC 3.1.1.31
   glutamate [cytosol] + orotate [extracellular] <=> glutamate [extracellular] + orotate [cytosol]
   Genes: SLC22A7

1099. Glutamate Transport by B0At3
   chloride [extracellular] + glutamate [extracellular] + Na+ [extracellular] => chloride [cytosol] + glutamate [cytosol] + Na+ [cytosol]
   Genes: CLTRN and SLC6A18 Closed in the default model.

1100. MAR04875
   orotate [cytosol] <=> orotate [extracellular]
   Evidence: PMID 7419607

1101. Orotate Transporter
   H+ [extracellular] + orotate [extracellular] => H+ [cytosol] + orotate [cytosol]
   Evidence: PMID 21749716 Closed in the default model.

1102. MAR09617
   chloride [extracellular] + Na+ [extracellular] + proline [extracellular] => chloride [cytosol] + Na+ [cytosol] + proline [cytosol]
   Genes: SLC6A7 Closed in the default model.

1103. Transport of L-Proline by the Apical Imino Amino Acid Transporters
   chloride [extracellular] + 2 Na+ [extracellular] + proline [extracellular] => chloride [cytosol] + 2 Na+ [cytosol] + proline [cytosol]
   Genes: CLTRN and SLC6A20
   Evidence: PMID 19657969, 15632147, 18195088, 18400692 Closed in the default model.

1104. MAR04982
   sarcosine [cytosol] <=> sarcosine [extracellular]
   Evidence: PMID 11004451, 4684694, 5096515, 7388024

1105. MAR08731
   sarcosine [cytosol] => sarcosine [mitochondria] Closed in the default model.

1106. MAR03850
   sarcosine [cytosol] => sarcosine [peroxisome] Closed in the default model.

1107. MAR05951
   ornithine [extracellular] + valine [cytosol] => ornithine [cytosol] + valine [extracellular]
   Genes: SLC7A9 and SLC7A6 and SLC3A1
   Evidence: PMID 14770309, 14770310 Closed in the default model.

1108. MAR05529
   tryptophan [cytosol] + valine [extracellular] => tryptophan [extracellular] + valine [cytosol]
   Genes: SLC7A5 or ABCA1
   Evidence: PMID 14770309, 14770310 Closed in the default model.

1109. MAR05317
   Na+ [extracellular] + tryptophan [extracellular] => Na+ [cytosol] + tryptophan [cytosol]
   Genes: SLC6A19 or SLC6A14

1110. MAR05080
   tryptophan [cytosol] => tryptophan [extracellular]
   Genes: (SLC7A8 and SLC3A2) or SLC7A2 or SLC7A5 or SLC16A10 or SLC36A1 or SLC7A1 or SLC43A1 or SLC7A7 or SLC7A3 or SLC43A2
   Evidence: PMID 12930836, 16288981, 911815, 10049700, 10574970, 11389679, 11557028, 11564694, 12824232, 14574404 Closed in the default model.

1111. MAR05524
   tryptophan [cytosol] + tyrosine [extracellular] <=> tryptophan [extracellular] + tyrosine [cytosol]
   Genes: SLC7A5
   Evidence: PMID 14770309, 14770310

1112. MAR05530
   threonine [cytosol] + tryptophan [extracellular] => threonine [extracellular] + tryptophan [cytosol]
   Genes: SLC7A5 or ABCA1
   Evidence: PMID 14770309, 14770310 Closed in the default model.

1113. MAR05326
   Na+ [extracellular] + threonine [extracellular] => Na+ [cytosol] + threonine [cytosol]
   Genes: SLC6A15 or SLC38A1 or SLC38A2 or SLC38A4 or SLC6A14
   Evidence: PMID 12845534, 10823827, 11452978, 15632147 Closed in the default model.

1114. MAR05547
   threonine [cytosol] + tyrosine [extracellular] <=> threonine [extracellular] + tyrosine [cytosol]
   Genes: SLC7A5 or SLC4A5
   Evidence: PMID 14770309, 14770310

1115. MAR05572
   threonine [cytosol] + valine [extracellular] <=> threonine [extracellular] + valine [cytosol]
   Genes: SLC7A5
   Evidence: PMID 14770309, 14770310

1116. MAR05785
   Na+ [extracellular] + serine [cytosol] + threonine [extracellular] => Na+ [cytosol] + serine [extracellular] + threonine [cytosol]
   Genes: SLC7A6 or SLC1A5 or SLC1A4
   Evidence: PMID 14770309, 14770310

1117. MAR05643
   Na+ [extracellular] + serine [extracellular] + valine [cytosol] => Na+ [cytosol] + serine [cytosol] + valine [extracellular]
   Genes: SLC7A6 or SLC7A5
   Evidence: PMID 14770309, 14770310

1118. MAR05770
   Na+ [extracellular] + serine [cytosol] + valine [extracellular] => Na+ [cytosol] + serine [extracellular] + valine [cytosol]
   Genes: SLC7A6
   Evidence: PMID 14770309, 14770310

1119. MAR05644
   Na+ [extracellular] + serine [extracellular] + threonine [cytosol] => Na+ [cytosol] + serine [cytosol] + threonine [extracellular]
   Genes: SLC7A6 or SLC1A5 or SLC1A4
   Evidence: PMID 14770309, 14770310

1120. MAR08687
   cystine [extracellular] + serine [cytosol] => cystine [cytosol] + serine [extracellular]
   Genes: SLC7A9 and SLC7A6 and SLC3A1 Closed in the default model.

1121. MAR06374
   H+ [extracellular] + serine [extracellular] => H+ [cytosol] + serine [cytosol]
   Genes: SLC36A1 or SLC36A4 or SLC36A3 or SLC36A2
   Evidence: PMID 12748860 Closed in the default model.

1122. MAR05114
   serine [cytosol] => serine [mitochondria]
   Genes: SFXN1 or SFXN3
   Evidence: PMID 30442778

1123. MAR04468
   serine [cytosol] => serine [peroxisome] Closed in the default model.

1124. MAR06375
   Na+ [extracellular] + serine [extracellular] => Na+ [cytosol] + serine [cytosol]
   Genes: SLC6A15 or SLC38A1 or SLC38A2 or SLC38A4 or SLC6A19 or SLC6A14
   Evidence: PMID 12845534, 10823827, 11452978, 15632147 Closed in the default model.

1125. MAR06381
   H+ [cytosol] + Na+ [extracellular] + serine [extracellular] => H+ [extracellular] + Na+ [cytosol] + serine [cytosol]
   Genes: SLC38A5 or SLC38A1 or SLC38A2 or SLC38A4 or SLC6A14
   Evidence: PMID 12845534 Closed in the default model.

1126. MAR08735
   H+ [cytosol] + 2 Na+ [extracellular] + serine [extracellular] => H+ [extracellular] + 2 Na+ [cytosol] + serine [cytosol]
   Genes: SLC38A5

1127. MAR09600
   chloride [extracellular] + 2 Na+ [extracellular] + serine [extracellular] => chloride [cytosol] + 2 Na+ [cytosol] + serine [cytosol]
   Genes: SLC6A9 or SLC6A14 Closed in the default model.

1128. Serine Transport by B0At3
   chloride [extracellular] + Na+ [extracellular] + serine [extracellular] => chloride [cytosol] + Na+ [cytosol] + serine [cytosol]
   Genes: CLTRN and SLC6A18 Closed in the default model.

1129. MAR05787
   Na+ [extracellular] + threonine [extracellular] + tryptophan [cytosol] => Na+ [cytosol] + threonine [cytosol] + tryptophan [extracellular]
   Genes: SLC7A6
   Evidence: PMID 14770309, 14770310

1130. MAR05674
   Na+ [extracellular] + threonine [cytosol] + tryptophan [extracellular] => Na+ [cytosol] + threonine [extracellular] + tryptophan [cytosol]
   Genes: SLC7A6 or SLC7A5
   Evidence: PMID 14770309, 14770310

1131. MAR05788
   Na+ [extracellular] + phenylalanine [cytosol] + threonine [extracellular] => Na+ [cytosol] + phenylalanine [extracellular] + threonine [cytosol]
   Genes: SLC7A6
   Evidence: PMID 14770309, 14770310

1132. MAR05704
   Na+ [extracellular] + threonine [cytosol] + tyrosine [extracellular] => Na+ [cytosol] + threonine [extracellular] + tyrosine [cytosol]
   Genes: SLC7A6
   Evidence: PMID 14770309, 14770310

1133. MAR05789
   Na+ [extracellular] + threonine [extracellular] + tyrosine [cytosol] => Na+ [cytosol] + threonine [cytosol] + tyrosine [extracellular]
   Genes: SLC7A6
   Evidence: PMID 14770309, 14770310

1134. MAR05779
   Na+ [extracellular] + threonine [cytosol] + valine [extracellular] => Na+ [cytosol] + threonine [extracellular] + valine [cytosol]
   Genes: SLC7A6
   Evidence: PMID 14770309, 14770310

1135. MAR05794
   Na+ [extracellular] + threonine [extracellular] + valine [cytosol] => Na+ [cytosol] + threonine [cytosol] + valine [extracellular]
   Genes: SLC7A6
   Evidence: PMID 14770309, 14770310

1136. MAR05952
   ornithine [extracellular] + threonine [cytosol] => ornithine [cytosol] + threonine [extracellular]
   Genes: SLC7A9 and SLC7A6 and SLC3A1
   Evidence: PMID 14770309, 14770310 Closed in the default model.

1137. Transport of L-Threonine by Atb0 Transporter
   chloride [extracellular] + 2 Na+ [extracellular] + threonine [extracellular] => chloride [cytosol] + 2 Na+ [cytosol] + threonine [cytosol]
   Genes: SLC6A14
   Evidence: PMID 18195088

1138. MAR05117
   threonine [cytosol] => threonine [mitochondria]
   Evidence: PMID 911815, 12930836, 16288981 Closed in the default model.

1139. MAR05546
   tyrosine [cytosol] + valine [extracellular] <=> tyrosine [extracellular] + valine [cytosol]
   Genes: SLC7A5
   Evidence: PMID 14770309, 14770310

1140. MAR05318
   Na+ [extracellular] + tyrosine [extracellular] => Na+ [cytosol] + tyrosine [cytosol]
   Genes: SLC6A19 or SLC6A14

1141. MAR05074
   tyrosine [cytosol] => tyrosine [extracellular]
   Genes: (SLC7A8 and SLC3A2) or SLC7A2 or SLC7A5 or SLC16A10 or SLC36A1 or SLC7A1 or SLC43A1 or SLC7A7 or SLC7A3 or SLC43A2
   Evidence: PMID 12930836, 16288981, 911815, 10049700, 10574970, 11389679, 11557028, 11564694, 12824232, 14574404 Closed in the default model.

1142. MAR05697
   Na+ [extracellular] + tryptophan [cytosol] + tyrosine [extracellular] => Na+ [cytosol] + tryptophan [extracellular] + tyrosine [cytosol]
   Genes: SLC7A6
   Evidence: PMID 14770309, 14770310

1143. MAR05668
   Na+ [extracellular] + tryptophan [extracellular] + tyrosine [cytosol] => Na+ [cytosol] + tryptophan [cytosol] + tyrosine [extracellular]
   Genes: SLC7A6 or SLC7A5
   Evidence: PMID 14770309, 14770310

1144. MAR05772
   Na+ [extracellular] + tryptophan [cytosol] + valine [extracellular] => Na+ [cytosol] + tryptophan [extracellular] + valine [cytosol]
   Genes: SLC7A6
   Evidence: PMID 14770309, 14770310

1145. MAR05673
   Na+ [extracellular] + tryptophan [extracellular] + valine [cytosol] => Na+ [cytosol] + tryptophan [cytosol] + valine [extracellular]
   Genes: SLC7A6 or SLC7A5
   Evidence: PMID 14770309, 14770310

1146. Transport of 3-Hydroxy-L-Kynurenine
   tryptophan [cytosol] + 3-hydroxy-L-kynurenine [extracellular] <=> 3-hydroxy-L-kynurenine [cytosol] + tryptophan [extracellular]
   Genes: SLC7A5

1147. Transport of L-Tryptophan by Atb0 Transporter
   chloride [extracellular] + 2 Na+ [extracellular] + tryptophan [extracellular] => chloride [cytosol] + 2 Na+ [cytosol] + tryptophan [cytosol]
   Genes: SLC6A14
   Evidence: PMID 18195088

1148. Tyrptophan Transport by B0At3
   chloride [extracellular] + Na+ [extracellular] + tryptophan [extracellular] => chloride [cytosol] + Na+ [cytosol] + tryptophan [cytosol]
   Genes: CLTRN and SLC6A18 Closed in the default model.

1149. MAR05774
   Na+ [extracellular] + tyrosine [cytosol] + valine [extracellular] => Na+ [cytosol] + tyrosine [extracellular] + valine [cytosol]
   Genes: SLC7A6
   Evidence: PMID 14770309, 14770310

1150. MAR05703
   Na+ [extracellular] + tyrosine [extracellular] + valine [cytosol] => Na+ [cytosol] + tyrosine [cytosol] + valine [extracellular]
   Genes: SLC7A6
   Evidence: PMID 14770309, 14770310

1151. MAR05099
   tyrosine [cytosol] + H+ [inner mitochondria] => H+ [mitochondria] + tyrosine [mitochondria]
   Evidence: PMID 12930836, 16288981, 911815, 10049700, 10574970, 11389679, 11557028, 11564694, 12824232, 14574404 Closed in the default model.

1152. Vesicular Transport
   tyrosine [cytosol] => tyrosine [mitochondria]
   Evidence: PMID 10049700, 10574970, 11389679, 11557028, 11564694, 12824232, 12930836, 14574404, 16288981, 911815 Closed in the default model.

1153. MAR09598
   chloride [extracellular] + 2 Na+ [extracellular] + valine [extracellular] => chloride [cytosol] + 2 Na+ [cytosol] + valine [cytosol]
   Genes: SLC6A9 or SLC6A14 Closed in the default model.

1154. MAR05118
   valine [cytosol] + H+ [inner mitochondria] => H+ [mitochondria] + valine [mitochondria] Closed in the default model.

1155. Valine Reversible Mitochondrial Transport
   valine [cytosol] => valine [mitochondria]
   Evidence: PMID 11004451 Closed in the default model.

1156. Valine Transport by B0At3
   chloride [extracellular] + Na+ [extracellular] + valine [extracellular] => chloride [cytosol] + Na+ [cytosol] + valine [cytosol]
   Genes: CLTRN and SLC6A18 Closed in the default model.

1157. Transport of L-Tyrosine by Atb0 Transporter
   chloride [extracellular] + 2 Na+ [extracellular] + tyrosine [extracellular] => chloride [cytosol] + 2 Na+ [cytosol] + tyrosine [cytosol]
   Genes: SLC6A14
   Evidence: PMID 18195088

1158. Tyrosine Transport by B0At3
   chloride [extracellular] + Na+ [extracellular] + tyrosine [extracellular] => chloride [cytosol] + Na+ [cytosol] + tyrosine [cytosol]
   Genes: CLTRN and SLC6A18 Closed in the default model.

1159. Mitochondrial Carrier (Mc) Tcdb:2.A.29.19.1
   citrulline [cytosol] + ornithine [mitochondria] => citrulline [mitochondria] + ornithine [cytosol]
   Genes: SLC25A2
   Evidence: PMID 14770309, 14770310 Closed in the default model.

1160. Citrulline Mitochondrial Transport via Proton Antiport, EC 3.2.1.14
   citrulline [mitochondria] => citrulline [cytosol]
   Genes: SLC25A15 or SLC25A2
   Evidence: PMID 14598172 Closed in the default model.

1161. MAR06321
   H+ [cytosol] + lysine [mitochondria] => H+ [mitochondria] + lysine [cytosol]
   Genes: SLC25A15 or SLC25A2
   Evidence: PMID 14598172, 8132483 Closed in the default model.

1162. MAR08917
   lysine [extracellular] + Na+ [extracellular] => lysine [cytosol] + Na+ [cytosol]
   Genes: SLC22A5 or SLC6A14 Closed in the default model.

1163. MAR09596
   chloride [extracellular] + lysine [extracellular] + 2 Na+ [extracellular] => chloride [cytosol] + lysine [cytosol] + 2 Na+ [cytosol]
   Genes: SLC6A9 or SLC6A14 Closed in the default model.

1164. MAR09597
   chloride [extracellular] + methionine [extracellular] + 2 Na+ [extracellular] => chloride [cytosol] + methionine [cytosol] + 2 Na+ [cytosol]
   Genes: SLC6A9 or SLC6A14 Closed in the default model.

1165. Methionine Transport by B0At3
   chloride [extracellular] + methionine [extracellular] + Na+ [extracellular] => chloride [cytosol] + methionine [cytosol] + Na+ [cytosol]
   Genes: CLTRN and SLC6A18 Closed in the default model.

1166. MAR05115
   phenylalanine [cytosol] + H+ [inner mitochondria] => H+ [mitochondria] + phenylalanine [mitochondria]

1167. MAR05116
   phenylalanine [mitochondria] + H+ [inner mitochondria] => H+ [mitochondria] + phenylalanine [cytosol] Closed in the default model.

1168. Transport of Methyl-Histidine by System L Transport (Lat2), EC 3.1.1.4
   phenylalanine [cytosol] + 3-Methylhistidine [extracellular] => phenylalanine [extracellular] + 3-Methylhistidine [cytosol]
   Evidence: PMID 2506342 Closed in the default model.

1169. Transport of Methyl-Histidine by System N Transport, EC 3.1.1.4
   Na+ [cytosol] + 3-Methylhistidine [cytosol] <=> Na+ [extracellular] + 3-Methylhistidine [extracellular]
   Evidence: PMID 2506342

1170. Transport of Methyl-Histidine by System L Transport (Lat1), EC 3.1.1.4
   leucine [cytosol] + 3-Methylhistidine [extracellular] => leucine [extracellular] + 3-Methylhistidine [cytosol]
   Evidence: PMID 2506342 Closed in the default model.

1171. Leucine Transport by B0At3
   chloride [extracellular] + leucine [extracellular] + Na+ [extracellular] => chloride [cytosol] + leucine [cytosol] + Na+ [cytosol]
   Genes: CLTRN and SLC6A18 Closed in the default model.

1172. MAR05109
   leucine [cytosol] + H+ [inner mitochondria] => H+ [mitochondria] + leucine [mitochondria] Closed in the default model.

1173. Transport of L-Leucine, Mitochondrial, EC 1.1.1.28
   leucine [cytosol] => leucine [mitochondria]
   Evidence: PMID 11004451 Closed in the default model.

1174. Transport of 3, 4-Dihydroxy-L-Phenylalanine by Lat1 in Association with 4F2Hc, Across the Apical Surface of the Membranes
   L-dopa [extracellular] + leucine [cytosol] => L-dopa [cytosol] + leucine [extracellular]
   Genes: SLC7A5 and SLC3A2
   Evidence: PMID 19035290, 12634921, 11901210

1175. MAR08081
   L-dopa [cytosol] <=> L-dopa [extracellular]
   Genes: SLC16A10

1176. Transport of 3-O-Methyldopa
   leucine [cytosol] + 3-O-methyldopa [extracellular] <=> 3-O-methyldopa [cytosol] + leucine [extracellular]
   Evidence: PMID 2095572

1177. Transport of 3-Methoxy-Tyrosine into Mitochondrial
   3-O-methyldopa [cytosol] => 3-O-methyldopa [mitochondria] Closed in the default model.

1178. Transport of L-Cystine in Exchange of L-Leucine by B0, +At Transporter
   cystine [extracellular] + leucine [cytosol] => cystine [cytosol] + leucine [extracellular]
   Genes: SLC7A9 and SLC3A1
   Evidence: PMID 10958334, 19184091, 18195088, 11546643 Closed in the default model.

1179. Hydrolysis of Leucylleucine
   H2O + Leucylleucine <=> 2 leucine  (cytosol)
   Genes: LAP3
   Evidence: PMID 1908238, 1931152

1180. MAR05107
   isoleucine [cytosol] + H+ [inner mitochondria] => H+ [mitochondria] + isoleucine [mitochondria] Closed in the default model.

1181. Transport of Isoleucine, Mitochondrial, EC 1.1.1.42
   isoleucine [cytosol] => isoleucine [mitochondria]
   Evidence: PMID 11004451 Closed in the default model.

1182. MAR06325
   histidine [cytosol] + H+ [inner mitochondria] => H+ [mitochondria] + histidine [mitochondria]
   Genes: SLC25A2 Closed in the default model.

1183. MAR06326
   histidine [mitochondria] + H+ [inner mitochondria] => H+ [mitochondria] + histidine [cytosol]
   Genes: SLC25A2
   Evidence: PMID 14598172, 8132483 Closed in the default model.

1184. MAR09593
   chloride [extracellular] + histidine [extracellular] + 2 Na+ [extracellular] => chloride [cytosol] + histidine [cytosol] + 2 Na+ [cytosol]
   Genes: SLC6A9 or SLC6A14 Closed in the default model.

1185. MAR06380
   glutamine [extracellular] + H+ [cytosol] + Na+ [extracellular] => glutamine [cytosol] + H+ [extracellular] + Na+ [cytosol]
   Genes: SLC38A5 or SLC38A1 or SLC38A2 or SLC38A4 or SLC6A14
   Evidence: PMID 12845534 Closed in the default model.

1186. MAR08733
   D-serine [cytosol] + glutamine [extracellular] => D-serine [extracellular] + glutamine [cytosol]
   Genes: SLC7A10 and SLC3A2 Closed in the default model.

1187. MAR09191
   D-serine [extracellular] => D-serine [cytosol]
   Genes: SLC7A10 and SLC3A2 Closed in the default model.

1188. MAR08734
   D-serine [cytosol] + glycine [extracellular] => D-serine [extracellular] + glycine [cytosol]
   Genes: SLC7A10 and SLC3A2 Closed in the default model.

1189. Transport of L-Glutamine by Atb0 Transporter
   chloride [extracellular] + glutamine [extracellular] + 2 Na+ [extracellular] => chloride [cytosol] + glutamine [cytosol] + 2 Na+ [cytosol]
   Genes: SLC6A14
   Evidence: PMID 18195088

1190. Glutamine Transport by B0At3
   chloride [extracellular] + glutamine [extracellular] + Na+ [extracellular] => chloride [cytosol] + glutamine [cytosol] + Na+ [cytosol]
   Genes: CLTRN and SLC6A18 Closed in the default model.

1191. MAR09606
   glycine [extracellular] + H+ [cytosol] + Na+ [extracellular] => glycine [cytosol] + H+ [extracellular] + Na+ [cytosol]
   Genes: SLC38A5

1192. MAR09616
   chloride [extracellular] + glycine [extracellular] + Na+ [extracellular] => chloride [cytosol] + glycine [cytosol] + Na+ [cytosol]
   Genes: SLC6A5 or SLC6A9 Closed in the default model.

1193. Diffusion of Putriscine into the Endothelial Cells
   putrescine [extracellular] <=> putrescine [cytosol]
   Evidence: PMID 9505881, 11564949

1194. MAR04959
   putrescine [cytosol] => putrescine [mitochondria]
   Evidence: PMID 1526979 Closed in the default model.

1195. Transport of Hydroxy-Proline
   alanine [extracellular] + Na+ [extracellular] + trans-4-hydroxy-L-proline [cytosol] => alanine [cytosol] + Na+ [cytosol] + trans-4-hydroxy-L-proline [extracellular]
   Genes: SLC1A4
   Evidence: PMID 14502423, 17475673

1196. Transport of L-Oh-Proline by the Apical Imino Amino Acid Transporters in Kidney And Intestine
   chloride [extracellular] + 2 Na+ [extracellular] + trans-4-hydroxy-L-proline [extracellular] => chloride [cytosol] + 2 Na+ [cytosol] + trans-4-hydroxy-L-proline [cytosol]
   Genes: CLTRN and SLC6A20
   Evidence: PMID 19657969, 15632147, 18195088, 18400692, 19184091

1197. Transport of Trans-4-Hydroxy-L-Proline
   trans-4-hydroxy-L-proline [extracellular] => trans-4-hydroxy-L-proline [mitochondria] Closed in the default model.

1198. Alanine Transport by B0At3
   alanine [extracellular] + chloride [extracellular] + Na+ [extracellular] => alanine [cytosol] + chloride [cytosol] + Na+ [cytosol]
   Genes: CLTRN and SLC6A18 Closed in the default model.

1199. MAR09601
   beta-alanine [extracellular] + chloride [extracellular] + 2 Na+ [extracellular] => beta-alanine [cytosol] + chloride [cytosol] + 2 Na+ [cytosol]
   Genes: SLC6A6 or SLC6A9 or SLC6A14 Closed in the default model.

1200. MAR07736
   ATP [cytosol] + 3 beta-alanine [cytosol] + H2O [cytosol] => ADP [cytosol] + 3 beta-alanine [extracellular] + H+ [cytosol] + Pi [cytosol]
   Genes: SLC32A1

1201. MAR04952
   beta-alanine [extracellular] => beta-alanine [cytosol]
   Evidence: PMID 10721894, 11787643, 12269802, 12504794, 16955229, 17401668, 18599538, 3132542, 487087, 551321, 6418146, 7731061, 8010975, 8382624, 8654117, 8899554, 911815, 917262 Closed in the default model.

1202. MAR04953
   beta-alanine [cytosol] => beta-alanine [mitochondria]
   Evidence: PMID 10721894, 11787643, 12269802, 12504794, 16955229, 17401668, 18599538, 3132542, 487087, 551321, 6418146, 7731061, 8010975, 8382624, 8654117, 8899554, 911815, 917262 Closed in the default model.

1203. B-Alanine Secretion via Secretory Vesicle (ATP Driven), EC 2.3.1.65
   ATP [cytosol] + beta-alanine [cytosol] + H2O [cytosol] => ADP [cytosol] + beta-alanine [extracellular] + H+ [cytosol] + Pi [cytosol]
   Genes: SLC32A1
   Evidence: PMID 12750892, 15383652 Closed in the default model.

1204. MAR09602
   beta-alanine [extracellular] + 2 chloride [extracellular] + 3 Na+ [extracellular] => beta-alanine [cytosol] + 2 chloride [cytosol] + 3 Na+ [cytosol]
   Genes: SLC6A12 Closed in the default model.

1205. Transport of Beta Alanine by Pat1 in Renal And Intestinal Cells
   beta-alanine [extracellular] + H+ [extracellular] => beta-alanine [cytosol] + H+ [cytosol]
   Genes: SLC36A1
   Evidence: PMID 17123464, 18400692, 11390972, 15345686, 18195088 Closed in the default model.

1206. MAR09603
   betaine [extracellular] + 2 chloride [extracellular] + 3 Na+ [extracellular] => betaine [cytosol] + 2 chloride [cytosol] + 3 Na+ [cytosol]
   Genes: SLC6A12 Closed in the default model.

1207. MAR09613
   4-aminobutyrate [extracellular] + chloride [extracellular] + 2 Na+ [extracellular] => 4-aminobutyrate [cytosol] + chloride [cytosol] + 2 Na+ [cytosol]
   Genes: SLC6A13 or SLC6A11 or SLC6A1 Closed in the default model.

Subsystem: Transport reactions